beta-Alanine metabolism in Gardnerella vaginalis
Subsystem of 2702.299 (emmamglass/Gardnerella-Interactions), a genome-scale metabolic model of Gardnerella vaginalis. It holds 3 reactions and 3 genes.
The model file names no subsystems; reactions are grouped by the subsystem or pathway that their identifiers have in BiGG, VMH, KEGG or MetaCyc, so a group may be only a fragment of its pathway.
The model names genes by KEGG entries, such as mme:Marme_2120. These are probably homologs, not this organism's own genes.

1. L-Aspartate 1-Carboxy-Lyase (Beta-Alanine-Forming), EC 4.1.1.11, 4.1.1.15
   L-Aspartate + H+ => beta-Alanine + CO2  (cytosol)
   Genes: mme:Marme_2120

2. 3-Aminopropanoate:2-oxoglutarate aminotransferase, EC 2.6.1.19, 2.6.1.55
   2-Oxoglutarate + beta-Alanine <=> 3-Oxopropanoate + L-Glutamate  (cytosol)
   Genes: lre:Lreu_0199

3. 3-Hydroxypropionyl-CoA hydro-lyase, EC 4.2.1.116, 4.2.1.17
   3-Hydroxypropanoyl-CoA <=> Acrylyl-CoA + H2O  (cytosol)
   Genes: dex:HWD60_13890